Cysteine Metabolism in an organism or community that the file does not name
Subsystem of SRR9275409.asm1 (Gibbons-Lab/2021_microbiome_course_data), a genome-scale metabolic model of an organism or community that the file does not name. It holds 16 reactions and 24 genes.
The model file names no subsystems; reactions are grouped by the subsystem or pathway that their identifiers have in BiGG, VMH, KEGG or MetaCyc, so a group may be only a fragment of its pathway.

- 3-Sulfino-L-alanine + 2-Oxoglutarate + H+ <-> 3-Sulfinopyruvate + L-Glutamate in the cytosol. 3-sulfino-alanine transaminase (irreversible) (EC 2.6.1.1), encoded by k141_0_49 or k141_111_21.
- Cys Gly + H2O -> L-Cysteine + Glycine in the cytosol. Alanyl aminopeptidase (cys-gly) (EC 3.4.11.1, 3.4.11.2, 3.4.11.23, 3.4.13.-, 3.4.13.18), encoded by k141_142_45 or k141_39_91 or k141_68_78 or k141_79_32 or (k141_147_8 and k141_33_48).
- L-Cysteine + H2O -> Hydrogen sulfide + Ammonium + Pyruvate in the cytosol. Cysteine Desulfhydrase (EC 4.4.1.1, 4.4.1.28, 4.4.1.8), encoded by k141_0_53 or k141_127_59 or k141_151_95.
- O-Acetyl-L-serine + Hydrogen sulfide -> Acetate + L-Cysteine + H+ in the cytosol. Cysteine synthase (EC 2.5.1.47, 2.5.1.65), encoded by k141_133_40 or k141_151_95.
- 2-Oxoglutarate + L-Cysteine -> L-Glutamate + Mercaptopyruvate in the cytosol. Cysteine transaminase (EC 2.6.1.1, 2.6.1.3), encoded by k141_0_49 or k141_108_21 or k141_111_21.
- O-Acetyl-L-serine + Hydrogen sulfide -> Acetate + L-Cysteine + H+ in the cytosol. Cysteine synthase (EC 2.5.1.47, 2.5.1.65), encoded by k141_133_40.
- 3-Sulfino-L-alanine + 2-Oxoglutarate + H+ -> 3-Sulfinopyruvate + L-Glutamate in the cytosol. ASPA2, encoded by k141_108_21.
- ATP + GTP + H2O + Sulfate -> Adenosine 5'-phosphosulfate + GDP + Phosphate + Diphosphate in the cytosol. Sulfate adenyltransferase (EC 2.7.7.4), encoded by k141_133_28 and k141_133_29.
- Adenosine 5'-phosphosulfate + ATP -> ADP + H+ + 3'-Phosphoadenylyl sulfate in the cytosol. Adenylyl-sulfate kinase (EC 2.7.1.25), encoded by k141_133_27 or k141_133_29 or (k141_133_28 and k141_133_29).
- 3'-Phosphoadenylyl sulfate + Reduced thioredoxin -> 2 H+ + Adenosine 3',5'-bisphosphate + Sulfite + Oxidized thioredoxin in the cytosol. Phosphoadenylyl-sulfate reductase (thioredoxin) (EC 1.8.4.8), encoded by k141_26_88 or k141_68_118 or k141_79_29.
- H2O + Adenosine 3',5'-bisphosphate -> AMP + Phosphate in the cytosol. 3',5'-bisphosphate nucleotidase (EC 3.1.3.7, 3.1.3.97), encoded by k141_133_25.
- 5 H+ + 3 NADPH + Sulfite -> 3 H2O + Hydrogen sulfide + 3 NADP+ in the cytosol. Sulfite reductase (NADPH2) (EC 1.8.1.2), encoded by k141_147_66 or k141_46_54.
- Acetyl-CoA + L-Serine <-> O-Acetyl-L-serine + CoA in the cytosol. Serine O-acetyltransferase (EC 2.3.1.30), encoded by k141_44_60 or k141_88_87.
- O-Acetyl-L-serine + Reduced thioredoxin + Thiosulfate -> Acetate + L-Cysteine + H+ + Sulfite + Oxidized thioredoxin in the cytosol. Cysteine synthase  Thiosulfate (EC 2.5.1.47, 2.5.1.49, 4.2.99.8), encoded by k141_133_40 or k141_151_95.
- O-Acetyl-L-serine + Thiosulfate -> Acetate + S-Sulfo-L-cysteine in the cytosol. O-acetyl-L-serine sulfhydrylase (EC 2.5.1.47), encoded by k141_133_40.
- 2 Reduced glutathione + S-Sulfo-L-cysteine -> L-Cysteine + Oxidized glutathione + H+ + Sulfite in the cytosol. S-sulfo-L-cysteine sulfite lyase, no gene assigned.

Genes: k141_0_49, k141_111_21, k141_133_27, k141_133_29, k141_133_28, k141_133_40, k141_151_95, k141_142_45, k141_39_91, k141_68_78, k141_79_32, k141_147_8, k141_33_48, k141_108_21, k141_133_25, k141_0_53, k141_127_59, k141_26_88, k141_68_118, k141_79_29, k141_44_60, k141_88_87, k141_147_66, k141_46_54